Carnitine shuttle (peroxisomal) in Homo sapiens
Subsystem of blankName (saracardoso/Metabolic_Models), a genome-scale metabolic model of Homo sapiens. It holds 8 reactions and 7 genes.

1. MAR03027
   L-carnitine [cytosol] + malonyl-carnitin [peroxisome] -> L-carnitine [peroxisome] + malonyl-carnitin [cytosol]
   Evidence: PMID 14598172, 18406340, 6361812, 8132483, 1735445, 1988962, 2351134, 2355017, 7892212
   MetaNetX MNXR105420 Closed in the default model.

2. MAR03029
   L-carnitine [cytosol] + O-acetylcarnitine [peroxisome] <-> L-carnitine [peroxisome] + O-acetylcarnitine [cytosol]
   Genes: CRAT
   Evidence: PMID 14598172, 1735445, 18406340, 1988962, 2351134, 2355017, 6361812, 7892212, 8132483
   MetaNetX MNXR96898

3. MAR03030, EC 2.3.1.7
   CoA + O-acetylcarnitine <-> acetyl-CoA + L-carnitine  (peroxisome)
   Genes: CRAT
   Evidence: PMID 2351134, 12562770, 14598172, 2351134, 6361812, 8132483
   KEGG R02396; MetaNetX MNXR96926

4. MAR03033
   L-carnitine [cytosol] + L-octanoylcarnitine [peroxisome] <-> L-carnitine [peroxisome] + L-octanoylcarnitine [cytosol]
   Genes: SLC25A20 or SLC25A29
   Evidence: PMID 14598172, 18406340, 6361812, 8132483, 1735445, 1988962, 2351134, 2355017, 7892212
   MetaNetX MNXR105416

5. MAR03034, EC 2.3.1.137
   CoA + L-octanoylcarnitine <-> L-carnitine + octanoyl-CoA  (peroxisome)
   Genes: CROT
   Evidence: PMID 1735445, 1988962, 2355017, 6361812, 7892212
   KEGG R03779; MetaNetX MNXR108416, MNXR96425

6. MAR03035
   L-carnitine [cytosol] + O-propanoylcarnitine [peroxisome] <-> L-carnitine [peroxisome] + O-propanoylcarnitine [cytosol]
   Genes: SLC25A20 or SLC25A29
   MetaNetX MNXR96897

7. MAR03037, EC 2.3.1.137
   CoA + O-propanoylcarnitine <-> L-carnitine + propanoyl-CoA  (peroxisome)
   Genes: CRAT
   Evidence: PMID 2351134, 12562770
   MetaNetX MNXR124918

8. MAR03028, EC 2.3.1.21
   CoA + malonyl-carnitin -> L-carnitine + malonyl-CoA  (peroxisome)
   Genes: CPT1A or CPT1C or CPT1B
   Evidence: PMID 1735445, 1988962, 2355017, 6361812, 7892212
   KEGG R01923; MetaNetX MNXR105343, MNXR107232 Closed in the default model.

Genes: CPT1A, CPT1C, CPT1B, CRAT, SLC25A20, SLC25A29, CROT